A KEGG organism pathway
Organism: Francisella tularensis subsp. holarctica PHIT-FT049 (Prokaryotes > Bacteria > other Gammaproteobacteria > Francisella)
The steps and any description are KEGG's general ones. This genome's genes are matched to them by orthology.

[Reaction sequence 1]
(1) UDP => dUDP. dUDP + Thioredoxin disulfide + H2O <=> Thioredoxin + UDP (R02018, EC 1.17.4.1). Catalysed by ribonucleoside-diphosphate reductase alpha chain: X557_05145; ribonucleoside-diphosphate reductase beta chain: X557_05135.
(2) dUDP <=> dUTP. ATP + dUDP <=> ADP + dUTP (R02331, EC 2.7.4.6). Catalysed by nucleoside-diphosphate kinase: X557_06795.
(3) dUTP => dUMP. dUTP + H2O <=> dUMP + Diphosphate (R02100, EC 3.6.1.23). Catalysed by dUTP diphosphatase: X557_01220.
(4) dUMP => dTMP. dUMP + 5,10-Methylenetetrahydrofolate <=> Dihydrofolate + dTMP (R02101, EC 2.1.1.45). Catalysed by thymidylate synthase: X557_03830.
(5) dTMP => dTDP. ATP + dTMP <=> ADP + dTDP (R02094, EC 2.7.4.9). Catalysed by dTMP kinase: X557_08540.
(6) dTDP <=> dTTP. ATP + dTDP <=> ADP + dTTP (R02093, EC 2.7.4.6). Catalysed by nucleoside-diphosphate kinase: X557_06795.

[Reaction sequence 2]
(1) UMP <=> UDP. ATP + UMP <=> ADP + UDP (R00158, EC 2.7.4.22). Catalysed by uridylate kinase: pyrH (X557_01200).
(2) UDP <=> UTP. ATP + UDP <=> ADP + UTP (R00156, EC 2.7.4.6). Catalysed by nucleoside-diphosphate kinase: X557_06795.
(3) UTP => CTP. ATP + UTP + Ammonia <=> ADP + Orthophosphate + CTP (R00571, EC 6.3.4.2). Catalysed by CTP synthase: pyrG (X557_06800). Alternatively: ATP + UTP + L-Glutamine + H2O <=> ADP + Orthophosphate + CTP + L-Glutamate (R00573, EC 6.3.4.2). Catalysed by CTP synthase: pyrG.
(4) CTP <=> CDP. ATP + CDP <=> ADP + CTP (R00570, EC 2.7.4.6). Catalysed by nucleoside-diphosphate kinase: X557_06795.

[Reaction sequence 3]
(1) ADP => dADP. dADP + Thioredoxin disulfide + H2O <=> Thioredoxin + ADP (R02017, EC 1.17.4.1). Catalysed by ribonucleoside-diphosphate reductase alpha chain: X557_05145; ribonucleoside-diphosphate reductase beta chain: X557_05135.
(2) dADP => dATP. ATP + dADP <=> ADP + dATP (R01137, EC 2.7.4.6). Catalysed by nucleoside-diphosphate kinase: X557_06795.
(3) New starting compound: GDP => dGDP. dGDP + Thioredoxin disulfide + H2O <=> GDP + Thioredoxin (R02019, EC 1.17.4.1). Catalysed by ribonucleoside-diphosphate reductase alpha chain: X557_05145; ribonucleoside-diphosphate reductase beta chain: X557_05135.
(4) dGDP => dGTP. ATP + dGDP <=> ADP + dGTP (R01857, EC 2.7.4.6). Catalysed by nucleoside-diphosphate kinase: X557_06795.
(5) New starting compound: CDP => dCDP. dCDP + Thioredoxin disulfide + H2O <=> Thioredoxin + CDP (R02024, EC 1.17.4.1). Catalysed by ribonucleoside-diphosphate reductase alpha chain: X557_05145; ribonucleoside-diphosphate reductase beta chain: X557_05135.
(6) dCDP <=> dCTP. ATP + dCDP <=> ADP + dCTP (R02326, EC 2.7.4.6). Catalysed by nucleoside-diphosphate kinase: X557_06795.
(7) New starting compound: UDP => dUDP. Reaction R02018 (X557_05145, X557_05135), as in step 1 of reaction sequence 1.
(8) dUDP <=> dUTP. Reaction R02331 (X557_06795), as in step 2 of reaction sequence 1.

[Reaction sequence 4]
(1) L-Glutamine => Carbamoyl phosphate. 2 ATP + L-Glutamine + HCO3- + H2O <=> 2 ADP + Orthophosphate + L-Glutamate + Carbamoyl phosphate (R00575, EC 6.3.5.5). Catalysed by carbamoyl-phosphate synthase large subunit: X557_00180; carbamoyl-phosphate synthase small subunit: X557_00185.
(2) Carbamoyl phosphate => N-Carbamoyl-L-aspartate. Carbamoyl phosphate + L-Aspartate <=> Orthophosphate + N-Carbamoyl-L-aspartate (R01397, EC 2.1.3.2). Catalysed by aspartate carbamoyltransferase catalytic subunit: X557_00175.
(3) N-Carbamoyl-L-aspartate <=> (S)-Dihydroorotate. (S)-Dihydroorotate + H2O <=> N-Carbamoyl-L-aspartate (R01993, EC 3.5.2.3). Catalysed by dihydroorotase: X557_00200.
(4) (S)-Dihydroorotate <=> Orotate. (S)-Dihydroorotate + Quinone <=> Orotate + Hydroquinone (R01868, EC 1.3.5.2). Catalysed by dihydroorotate dehydrogenase: X557_00260.
(5) Orotate + 5-Phospho-alpha-D-ribose 1-diphosphate <=> Orotidine 5'-phosphate. Orotidine 5'-phosphate + Diphosphate <=> Orotate + 5-Phospho-alpha-D-ribose 1-diphosphate (R01870, EC 2.4.2.10). Catalysed by orotate phosphoribosyltransferase: pyrE (X557_02720).
(6) Orotidine 5'-phosphate => UMP. Orotidine 5'-phosphate <=> UMP + CO2 (R00965, EC 4.1.1.23). Catalysed by orotidine-5'-phosphate decarboxylase: X557_00255.

[Further reactions]
- Uridine => UMP. ATP + Uridine <=> ADP + UMP (R00964, EC 2.7.1.48). Catalysed by uridine kinase: X557_07905.
- Uridine => UMP. UTP + Uridine <=> UDP + UMP (R00967). Catalysed by uridine kinase: X557_07905.
- Uridine => UMP. GTP + Uridine <=> GDP + UMP (R00968, EC 2.7.1.48). Catalysed by uridine kinase: X557_07905.
- Uridine => UMP. ITP + Uridine <=> IDP + UMP (R00970). Catalysed by uridine kinase: X557_07905.
- Uridine <=> Uracil. Uridine + Orthophosphate <=> Uracil + alpha-D-Ribose 1-phosphate (R01876, EC 2.4.2.3). Catalysed by uridine phosphorylase: X557_07675.
- Uridine => UMP. dGTP + Uridine <=> dGDP + UMP (R01880). Catalysed by uridine kinase: X557_07905.
- Uridine => UMP. dTTP + Uridine <=> dTDP + UMP (R02097). Catalysed by uridine kinase: X557_07905.
- Uridine => UMP. dCTP + Uridine <=> dCDP + UMP (R02327). Catalysed by uridine kinase: X557_07905.
- Uridine => UMP. dUTP + Uridine <=> dUDP + UMP (R02332). Catalysed by uridine kinase: X557_07905.
- dUMP => dUDP. ATP + dUMP <=> ADP + dUDP (R02098, EC 2.7.4.9). Catalysed by dTMP kinase: X557_08540.
- Deoxyuridine <=> Uracil. Deoxyuridine + Orthophosphate <=> Uracil + 2-Deoxy-D-ribose 1-phosphate (R02484, EC 2.4.2.3). Catalysed by uridine phosphorylase: X557_07675.
- Cytidine => CMP. ATP + Cytidine <=> ADP + CMP (R00513, EC 2.7.1.48). Catalysed by uridine kinase: X557_07905.
- Cytidine => CMP. UTP + Cytidine <=> UDP + CMP (R00516). Catalysed by uridine kinase: X557_07905.
- CMP <=> CDP. ATP + CMP <=> ADP + CDP (R00512, EC 2.7.4.25). Catalysed by CMP/dCMP kinase: cmk (X557_05290).
- dCMP <=> dCDP. ATP + dCMP <=> ADP + dCDP (R01665, EC 2.7.4.25). Catalysed by CMP/dCMP kinase: cmk.
- 2'-Deoxy-5-hydroxymethylcytidine-5'-diphosphate => 2'-Deoxy-5-hydroxymethylcytidine-5'-triphosphate. 2'-Deoxy-5-hydroxymethylcytidine-5'-diphosphate + ATP <=> 2'-Deoxy-5-hydroxymethylcytidine-5'-triphosphate + ADP (R00139, EC 2.7.4.6). Catalysed by nucleoside-diphosphate kinase: X557_06795.
- Deoxycytidine => Deoxyuridine. Deoxycytidine + H2O <=> Deoxyuridine + Ammonia (R02485, EC 3.5.4.5). Catalysed by cytidine deaminase: X557_07680.
- dCTP => dUTP. dCTP + H2O <=> dUTP + Ammonia (R02325, EC 3.5.4.13). Catalysed by dCTP deaminase: X557_06290.
- Cytidine => CMP. GTP + Cytidine <=> GDP + CMP (R00517, EC 2.7.1.48). Catalysed by uridine kinase: X557_07905.
- Cytidine => CMP. dATP + Cytidine <=> dADP + CMP (R01548). Catalysed by uridine kinase: X557_07905.
- Cytidine => Uridine. Cytidine + H2O <=> Uridine + Ammonia (R01878, EC 3.5.4.5). Catalysed by cytidine deaminase: X557_07680.
- Cytidine => CMP. dGTP + Cytidine <=> dGDP + CMP (R02091). Catalysed by uridine kinase: X557_07905.
- Cytidine => CMP. dCTP + Cytidine <=> dCDP + CMP (R02371). Catalysed by uridine kinase: X557_07905.
- Cytidine => CMP. dUTP + Cytidine <=> dUDP + CMP (R02372). Catalysed by uridine kinase: X557_07905.

Name of this pathway: Pyrimidine metabolism - Francisella tularensis subsp. holarctica PHIT-FT049
KEGG pathway fto00240
Class: Metabolism > Nucleotide metabolism

[Modules complete in this genome]
- Pyrimidine ribonucleotide biosynthesis, UMP => UDP/UTP,CDP/CTP (M00052)
- Deoxyribonucleotide biosynthesis, ADP/GDP/CDP/UDP => dATP/dGTP/dCTP/dUTP (M00053)
- Pyrimidine deoxyribonucleotide biosynthesis, UDP => dTTP (M00938)
